Peptide metabolism in Homo sapiens (part 2 of 2)
Subsystem of blankName (saracardoso/Metabolic_Models), a genome-scale metabolic model of Homo sapiens. It holds 242 reactions.

reaction | equation | compartment | EC | gene rule | PMID
MAR11098: Metabolism (Formation/Degradation) of LeuVal | H2O + Leucyl-Valine → leucine + valine | cytosol | - | - | - Closed in the default model.
MAR11099: Metabolism (Formation/Degradation) of LysArgLeu | H+ + 2 H2O + Lysyl-Arginyl-Leucine → arginine + leucine + lysine | cytosol | - | - | - Closed in the default model.
MAR11100: Metabolism (Formation/Degradation) of LysCysHis | 2 H2O + Lysyl-Cysteinyl-Histidine → cysteine + histidine + lysine | cytosol | - | - | - Closed in the default model.
MAR11101: Metabolism (Formation/Degradation) of LysGlnPhe | 2 H2O + Lysyl-Glutaminyl-Phenylalanine → glutamine + lysine + phenylalanine | cytosol | - | - | - Closed in the default model.
MAR11103: Metabolism (Formation/Degradation) of LysLysLys | 2 H2O + Lysyl-Lysyl-Lysine → 3 lysine | cytosol | - | - | - Closed in the default model.
MAR11104: Metabolism (Formation/Degradation) of LysPheIle | 2 H2O + Lysyl-Phenylalanyl-Isoleucine → isoleucine + lysine + phenylalanine | cytosol | - | - | - Closed in the default model.
MAR11105: Metabolism (Formation/Degradation) of LysTrpArg | 2 H2O + Lysyl-Tryptophanyl-Arginine → arginine + lysine + tryptophan | cytosol | - | - | - Closed in the default model.
MAR11106: Metabolism (Formation/Degradation) of LystyrIle | 2 H2O + Lysyl-Tyrosyl-Isoleucine → isoleucine + lysine + tyrosine | cytosol | - | - | - Closed in the default model.
MAR11107: Metabolism (Formation/Degradation) of LysValPhe | 2 H2O + Lysyl-Valyl-Phenylalanine → lysine + phenylalanine + valine | cytosol | - | - | - Closed in the default model.
MAR11108: Metabolism (Formation/Degradation) of LysValTrp | 2 H2O + Lysyl-Valyl-Tryptophan → lysine + tryptophan + valine | cytosol | - | - | - Closed in the default model.
MAR11109: Metabolism (Formation/Degradation) of MetArgLeu | 2 H2O + Methionyl-Arginyl-Leucine → arginine + leucine + methionine | cytosol | - | - | - Closed in the default model.
MAR11110: Metabolism (Formation/Degradation) of MetAsntyr | 2 H2O + Methionyl-Asparaginyl-Tyrosine → asparagine + methionine + tyrosine | cytosol | - | - | - Closed in the default model.
MAR11111: Metabolism (Formation/Degradation) of MetGlntyr | 2 H2O + Methionyl-Glutaminyl-Tyrosine → glutamine + methionine + tyrosine | cytosol | - | - | - Closed in the default model.
MAR11112: Metabolism (Formation/Degradation) of MetGlyArg | 2 H2O + Methionyl-Glycyl-Arginine → arginine + glycine + methionine | cytosol | - | - | - Closed in the default model.
MAR11113: Metabolism (Formation/Degradation) of MetHisLys | 2 H2O + Methionyl-Histidyl-Lysine → histidine + lysine + methionine | cytosol | - | - | - Closed in the default model.
MAR11114: Metabolism (Formation/Degradation) of MetMetIle | 2 H2O + Methionyl-Methionyl-Isoleucine → isoleucine + 2 methionine | cytosol | - | - | - Closed in the default model.
MAR11115: Metabolism (Formation/Degradation) of MetPheArg | 2 H2O + Methionyl-Phenylalanyl-Arginine → arginine + methionine + phenylalanine | cytosol | - | - | - Closed in the default model.
MAR11116: Metabolism (Formation/Degradation) of MetTrpPhe | 2 H2O + Methionyl-Tryptophanyl-Phenylalanine → methionine + phenylalanine + tryptophan | cytosol | - | - | - Closed in the default model.
MAR11117: Metabolism (Formation/Degradation) of PheAsnMet | 2 H2O + Phenylalanyl-Asparaginyl-Methionine → asparagine + methionine + phenylalanine | cytosol | - | - | - Closed in the default model.
MAR11118: Metabolism (Formation/Degradation) of PheAsp | H2O + Phenylalanyl-Aspartate → aspartate + phenylalanine | cytosol | - | - | - Closed in the default model.
MAR11119: Metabolism (Formation/Degradation) of PheGlnPhe | 2 H2O + Phenylalanyl-Glutaminyl-Phenylalanine → glutamine + 2 phenylalanine | cytosol | - | - | - Closed in the default model.
MAR11120: Metabolism (Formation/Degradation) of PheLeu | H2O + Phenylalanyl-Leucine → leucine + phenylalanine | cytosol | - | - | - Closed in the default model.
MAR11121: Metabolism (Formation/Degradation) of PheLeuAsp | 2 H2O + Phenylalanyl-Leucyl-Aspartate → aspartate + leucine + phenylalanine | cytosol | - | - | - Closed in the default model.
MAR11122: Metabolism (Formation/Degradation) of PheLeuHis | 2 H2O + Phenylalanyl-Leucyl-Histidine → histidine + leucine + phenylalanine | cytosol | - | - | - Closed in the default model.
MAR11123: Metabolism (Formation/Degradation) of PheLysAla | 2 H2O + Phenylalanyl-Lysyl-Alanine → alanine + lysine + phenylalanine | cytosol | - | - | - Closed in the default model.
MAR11124: Metabolism (Formation/Degradation) of PheLysPro | 2 H2O + Phenylalanyl-Lysyl-Proline → lysine + phenylalanine + proline | cytosol | - | - | - Closed in the default model.
MAR11125: Metabolism (Formation/Degradation) of PhePhe | H2O + Phenylalanyl-Phenylalanine → 2 phenylalanine | cytosol | - | - | - Closed in the default model.
MAR11126: Metabolism (Formation/Degradation) of PhePheAsn | 2 H2O + Phenylalanyl-Phenylalaninyl-Asparagine → asparagine + 2 phenylalanine | cytosol | - | - | - Closed in the default model.
MAR11127: Metabolism (Formation/Degradation) of PhePheThr | 2 H2O + Phenylalanyl-Phenylalaninyl-Threonine → 2 phenylalanine + threonine | cytosol | - | - | - Closed in the default model.
MAR11128: Metabolism (Formation/Degradation) of PheProArg | 2 H2O + Phenylalanyl-Prolyl-Arginine → arginine + phenylalanine + proline | cytosol | - | - | - Closed in the default model.
MAR11129: Metabolism (Formation/Degradation) of PheSerTrp | 2 H2O + Phenylalanyl-Seryl-Tryptophan → phenylalanine + serine + tryptophan | cytosol | - | - | - Closed in the default model.
MAR11130: Metabolism (Formation/Degradation) of PheThrLys | 2 H2O + Phenylalanyl-Threonyl-Lysine → lysine + phenylalanine + threonine | cytosol | - | - | - Closed in the default model.
MAR11131: Metabolism (Formation/Degradation) of PheTrpLeu | 2 H2O + Phenylalanyl-Tryptophanyl-Leucine → leucine + phenylalanine + tryptophan | cytosol | - | - | - Closed in the default model.
MAR11132: Metabolism (Formation/Degradation) of Phetyr | H2O + Phenylalanyl-Tyrosine → phenylalanine + tyrosine | cytosol | - | - | - Closed in the default model.
MAR11133: Metabolism (Formation/Degradation) of PhetyrGln | 2 H2O + Phenylalanyl-Tyrosinyl-Glutamine → glutamine + phenylalanine + tyrosine | cytosol | - | - | - Closed in the default model.
MAR11134: Metabolism (Formation/Degradation) of PhetyrLys | 2 H2O + Phenylalanyl-Tyrosinyl-Lysine → lysine + phenylalanine + tyrosine | cytosol | - | - | - Closed in the default model.
MAR11135: Metabolism (Formation/Degradation) of ProArgAsp | 2 H2O + Prolyl-Arginyl-Aspartate → arginine + aspartate + proline | cytosol | - | - | - Closed in the default model.
MAR11136: Metabolism (Formation/Degradation) of ProArgCys | 2 H2O + Prolyl-Arginyl-Cysteine → arginine + cysteine + proline | cytosol | - | - | - Closed in the default model.
MAR11137: Metabolism (Formation/Degradation) of ProAsnCys | 2 H2O + Prolyl-Asparaginyl-Cysteine → asparagine + cysteine + proline | cytosol | - | - | - Closed in the default model.
MAR11138: Metabolism (Formation/Degradation) of ProCys | H2O + Prolyl-Cysteine → cysteine + proline | cytosol | - | - | - Closed in the default model.
MAR11139: Metabolism (Formation/Degradation) of ProGlnPro | 2 H2O + Prolyl-Glutaminyl-Proline → glutamine + 2 proline | cytosol | - | - | - Closed in the default model.
MAR11140: Metabolism (Formation/Degradation) of ProGluLys | 2 H2O + Prolyl-Glutamatsyl-Lysine → glutamate + lysine + proline | cytosol | - | - | - Closed in the default model.
MAR11141: Metabolism (Formation/Degradation) of ProHis | H2O + Prolyl-Histidine → histidine + proline | cytosol | - | - | - Closed in the default model.
MAR11143: Metabolism (Formation/Degradation) of ProLeuArg | 2 H2O + Prolyl-Leucyl-Arginine → arginine + leucine + proline | cytosol | - | - | - Closed in the default model.
MAR11144: Metabolism (Formation/Degradation) of ProLysPro | 2 H2O + Prolyl-Lysyl-Proline → lysine + 2 proline | cytosol | - | - | - Closed in the default model.
MAR11145: Metabolism (Formation/Degradation) of ProPhe | H2O + Prolyl-Phenylalanine → phenylalanine + proline | cytosol | - | - | - Closed in the default model.
MAR11146: Metabolism (Formation/Degradation) of ProProArg | 2 H2O + Prolyl-Prolyl-Arginine → arginine + 2 proline | cytosol | - | - | - Closed in the default model.
MAR11147: Metabolism (Formation/Degradation) of ProProPro | 2 H2O + Prolyl-Prolyl-Proline → 3 proline | cytosol | - | - | - Closed in the default model.
MAR11148: Metabolism (Formation/Degradation) of ProTrpLys | 2 H2O + Prolyl-Tryptophanyl-Lysine → lysine + proline + tryptophan | cytosol | - | - | - Closed in the default model.
MAR11149: Metabolism (Formation/Degradation) of ProTrpThr | 2 H2O + Prolyl-Tryptophanyl-Threonine → proline + threonine + tryptophan | cytosol | - | - | - Closed in the default model.
MAR11150: Metabolism (Formation/Degradation) of ProValGln | 2 H2O + Prolyl-Valyl-Glutamine → glutamine + proline + valine | cytosol | - | - | - Closed in the default model.
MAR11151: Metabolism (Formation/Degradation) of SerArgAla | 2 H2O + Seryl-Arginyl-Alanine → alanine + arginine + serine | cytosol | - | - | - Closed in the default model.
MAR11152: Metabolism (Formation/Degradation) of SerArgTrp | 2 H2O + Seryl-Arginyl-Tryptophan → arginine + serine + tryptophan | cytosol | - | - | - Closed in the default model.
MAR11153: Metabolism (Formation/Degradation) of SerCysArg | 2 H2O + Seryl-Cysteinyl-Arginine → arginine + cysteine + serine | cytosol | - | - | - Closed in the default model.
MAR11154: Metabolism (Formation/Degradation) of SerGlyGlu | 2 H2O + Seryl-Glycyl-Glutamate → glutamate + glycine + serine | cytosol | - | - | - Closed in the default model.
MAR11155: Metabolism (Formation/Degradation) of SerLysHis | 2 H2O + Seryl-Lysyl-Histidine → histidine + lysine + serine | cytosol | - | - | - Closed in the default model.
MAR11156: Metabolism (Formation/Degradation) of SerPheLys | 2 H2O + Seryl-Phenylalanyl-Lysine → lysine + phenylalanine + serine | cytosol | - | - | - Closed in the default model.
MAR11157: Metabolism (Formation/Degradation) of SerTrpHis | 2 H2O + Seryl-Tryptophanyl-Histidine → histidine + serine + tryptophan | cytosol | - | - | - Closed in the default model.
MAR11158: Metabolism (Formation/Degradation) of ThrArgtyr | 2 H2O + Threonyl-Arginyl-Tyrosine → arginine + threonine + tyrosine | cytosol | - | - | - Closed in the default model.
MAR11159: Metabolism (Formation/Degradation) of ThrAsntyr | 2 H2O + Threonyl-Asparaginyl-Tyrosine → asparagine + threonine + tyrosine | cytosol | - | - | - Closed in the default model.
MAR11160: Metabolism (Formation/Degradation) of ThrGlnGlu | 2 H2O + Threonyl-Glutaminyl-Glutamate → glutamate + glutamine + threonine | cytosol | - | - | - Closed in the default model.
MAR11161: Metabolism (Formation/Degradation) of ThrGlntyr | 2 H2O + Threonyl-Glutaminyl-Tyrosine → glutamine + threonine + tyrosine | cytosol | - | - | - Closed in the default model.
MAR11162: Metabolism (Formation/Degradation) of ThrHisHis | 2 H2O + Threonyl-Histidinyl-Histidine → 2 histidine + threonine | cytosol | - | - | - Closed in the default model.
MAR11163: Metabolism (Formation/Degradation) of ThrIleArg | 2 H2O + Threonyl-Isoleucyl-Arginine → arginine + isoleucine + threonine | cytosol | - | - | - Closed in the default model.
MAR11164: Metabolism (Formation/Degradation) of ThrMetArg | 2 H2O + Threonyl-Methionyl-Arginine → arginine + methionine + threonine | cytosol | - | - | - Closed in the default model.
MAR11165: Metabolism (Formation/Degradation) of ThrPheArg | 2 H2O + Threonyl-Phenylalanyl-Arginine → arginine + phenylalanine + threonine | cytosol | - | - | - Closed in the default model.
MAR11166: Metabolism (Formation/Degradation) of ThrSerArg | 2 H2O + Threonyl-Seryl-Arginine → arginine + serine + threonine | cytosol | - | - | - Closed in the default model.
MAR11167: Metabolism (Formation/Degradation) of ThrThrArg | 2 H2O + Threonyl-Threonyl-Arginine → arginine + 2 threonine | cytosol | - | - | - Closed in the default model.
MAR11168: Metabolism (Formation/Degradation) of ThrtyrMet | 2 H2O + Threonyl-Tyrosyl-Methionine → methionine + threonine + tyrosine | cytosol | - | - | - Closed in the default model.
MAR11169: Metabolism (Formation/Degradation) of TrpAlaPro | 2 H2O + Tryptophanyl-Alanyl-Proline → alanine + proline + tryptophan | cytosol | - | - | - Closed in the default model.
MAR11170: Metabolism (Formation/Degradation) of TrpArgAla | 2 H2O + Tryptophanyl-Arginyl-Alanine → alanine + arginine + tryptophan | cytosol | - | - | - Closed in the default model.
MAR11171: Metabolism (Formation/Degradation) of TrpAspAsp | 2 H2O + Tryptophanyl-Aspartyl-Aspartate → 2 aspartate + tryptophan | cytosol | - | - | - Closed in the default model.
MAR11172: Metabolism (Formation/Degradation) of TrpGlnGln | 2 H2O + Tryptophanyl-Glutaminyl-Glutamine → 2 glutamine + tryptophan | cytosol | - | - | - Closed in the default model.
MAR11173: Metabolism (Formation/Degradation) of TrpGluGly | 2 H2O + Tryptophanyl-Glutamyl-Glycine → glutamate + glycine + tryptophan | cytosol | - | - | - Closed in the default model.
MAR11174: Metabolism (Formation/Degradation) of TrpGluLeu | 2 H2O + Tryptophanyl-Glutamyl-Leucine → glutamate + leucine + tryptophan | cytosol | - | - | - Closed in the default model.
MAR11175: Metabolism (Formation/Degradation) of TrpGluPro | 2 H2O + Tryptophanyl-Glutamyl-Proline → glutamate + proline + tryptophan | cytosol | - | - | - Closed in the default model.
MAR11176: Metabolism (Formation/Degradation) of TrpGlutyr | 2 H2O + Tryptophanyl-Glutamyl-Tyrosine → glutamate + tryptophan + tyrosine | cytosol | - | - | - Closed in the default model.
MAR11179: Metabolism (Formation/Degradation) of TrpGlyVal | 2 H2O + Tryptophanyl-Glycyl-Valine → glycine + tryptophan + valine | cytosol | - | - | - Closed in the default model.
MAR11180: Metabolism (Formation/Degradation) of TrpHisMet | 2 H2O + Tryptophanyl-Histidyl-Methionine → histidine + methionine + tryptophan | cytosol | - | - | - Closed in the default model.
MAR11181: Metabolism (Formation/Degradation) of TrpIleLys | 2 H2O + Tryptophanyl-Isoleucyl-Lysine → isoleucine + lysine + tryptophan | cytosol | - | - | - Closed in the default model.
MAR11182: Metabolism (Formation/Degradation) of TrpIleTrp | 2 H2O + Tryptophanyl-Isoleucyl-Tryptophan → isoleucine + 2 tryptophan | cytosol | - | - | - Closed in the default model.
MAR11183: Metabolism (Formation/Degradation) of TrpLeuVal | 2 H2O + Tryptophanyl-Leucyl-Valine → leucine + tryptophan + valine | cytosol | - | - | - Closed in the default model.
MAR11184: Metabolism (Formation/Degradation) of TrpLys | H2O + Tryptophanyl-Lysine → lysine + tryptophan | cytosol | - | - | - Closed in the default model.
MAR11185: Metabolism (Formation/Degradation) of TrpMetArg | 2 H2O + Tryptophanyl-Methionyl-Arginine → arginine + methionine + tryptophan | cytosol | - | - | - Closed in the default model.
MAR11186: Metabolism (Formation/Degradation) of TrpMetVal | 2 H2O + Tryptophanyl-Methionyl-Valine → methionine + tryptophan + valine | cytosol | - | - | - Closed in the default model.
MAR11187: Metabolism (Formation/Degradation) of TrpPhe | H2O + Tryptophanyl-Phenylalanine → phenylalanine + tryptophan | cytosol | - | - | - Closed in the default model.
MAR11189: Metabolism (Formation/Degradation) of TrpProLeu | 2 H2O + Tryptophanyl-Prolyl-Leucine → leucine + proline + tryptophan | cytosol | - | - | - Closed in the default model.
MAR11190: Metabolism (Formation/Degradation) of TrpProVal | 2 H2O + Tryptophanyl-Prolyl-Valine → proline + tryptophan + valine | cytosol | - | - | - Closed in the default model.
MAR11191: Metabolism (Formation/Degradation) of TrpSertyr | 2 H2O + Tryptophanyl-Seryl-Tyrosine → serine + tryptophan + tyrosine | cytosol | - | - | - Closed in the default model.
MAR11192: Metabolism (Formation/Degradation) of TrpThrGlu | 2 H2O + Tryptophanyl-Threonyl-Glutamate → glutamate + threonine + tryptophan | cytosol | - | - | - Closed in the default model.
MAR11193: Metabolism (Formation/Degradation) of TrpThrIle | 2 H2O + Tryptophanyl-Threonyl-Isoleucine → isoleucine + threonine + tryptophan | cytosol | - | - | - Closed in the default model.
MAR11194: Metabolism (Formation/Degradation) of TrpThrtyr | 2 H2O + Tryptophanyl-Threonyl-Tyrosine → threonine + tryptophan + tyrosine | cytosol | - | - | - Closed in the default model.
MAR11195: Metabolism (Formation/Degradation) of TrptyrGln | 2 H2O + Tryptophanyl-Tyrosyl-Glutamine → glutamine + tryptophan + tyrosine | cytosol | - | - | - Closed in the default model.
MAR11196: Metabolism (Formation/Degradation) of Trptyrtyr | 2 H2O + Tryptophanyl-Tyrosyl-Tyrosine → tryptophan + 2 tyrosine | cytosol | - | - | - Closed in the default model.
MAR11197: Metabolism (Formation/Degradation) of TrpValAsp | 2 H2O + Tryptophanyl-Valyl-Aspartate → aspartate + tryptophan + valine | cytosol | - | - | - Closed in the default model.
MAR11198: Metabolism (Formation/Degradation) of TyrAla | H2O + Tyrosyl-Alanine → alanine + tyrosine | cytosol | - | - | - Closed in the default model.
MAR11199: Metabolism (Formation/Degradation) of TyrAlaPhe | 2 H2O + Tyrosyl-Alaninyl-Phenylalanine → alanine + phenylalanine + tyrosine | cytosol | - | - | - Closed in the default model.
MAR11200: Metabolism (Formation/Degradation) of TyrArgGlu | 2 H2O + Tyrosyl-Arginyl-Glutamate → arginine + glutamate + tyrosine | cytosol | - | - | - Closed in the default model.
MAR11201: Metabolism (Formation/Degradation) of TyrArgSer | 2 H2O + Tyrosyl-Arginyl-Serine → arginine + serine + tyrosine | cytosol | - | - | - Closed in the default model.
MAR11202: Metabolism (Formation/Degradation) of TyrAspArg | 2 H2O + Tyrosyl-Aspartyl-Arginine → arginine + aspartate + tyrosine | cytosol | - | - | - Closed in the default model.
MAR11203: Metabolism (Formation/Degradation) of TyrCysGly | 2 H2O + Tyrosyl-Cysteinyl-Glycine → cysteine + glycine + tyrosine | cytosol | - | - | - Closed in the default model.
MAR11204: Metabolism (Formation/Degradation) of TyrCysThr | 2 H2O + Tyrosyl-Cysteinyl-Threonine → cysteine + threonine + tyrosine | cytosol | - | - | - Closed in the default model.
MAR11205: Metabolism (Formation/Degradation) of TyrGlu | H2O + Tyrosyl-Glutamate → glutamate + tyrosine | cytosol | - | - | - Closed in the default model.
MAR11206: Metabolism (Formation/Degradation) of TyrLeuArg | 2 H2O + Tyrosyl-Leucyl-Arginine → arginine + leucine + tyrosine | cytosol | - | - | - Closed in the default model.
MAR11207: Metabolism (Formation/Degradation) of TyrPhetyr | 2 H2O + Tyrosyl-Phenylalanyl-Tyrosine → phenylalanine + 2 tyrosine | cytosol | - | - | - Closed in the default model.
MAR11208: Metabolism (Formation/Degradation) of TyrThr | H2O + Tyrosyl-Threonine → threonine + tyrosine | cytosol | - | - | - Closed in the default model.
MAR11209: Metabolism (Formation/Degradation) of TyrTrpPhe | 2 H2O + Tyrosyl-Tryptophanyl-Phenylalanine → phenylalanine + tryptophan + tyrosine | cytosol | - | - | - Closed in the default model.
MAR11210: Metabolism (Formation/Degradation) of Tyrtyr | H2O + Tyrosyl-Tyrosine → 2 tyrosine | cytosol | - | - | - Closed in the default model.
MAR11211: Metabolism (Formation/Degradation) of TyrValMet | 2 H2O + Tyrosyl-Valyl-Methionine → methionine + tyrosine + valine | cytosol | - | - | - Closed in the default model.
MAR11212: Metabolism (Formation/Degradation) of ValArgGly | 2 H2O + Valyl-Arginyl-Glycine → arginine + glycine + valine | cytosol | - | - | - Closed in the default model.
MAR11213: Metabolism (Formation/Degradation) of ValHisAsn | 2 H2O + Valyl-Histidyl-Asparagine → asparagine + histidine + valine | cytosol | - | - | - Closed in the default model.
MAR11214: Metabolism (Formation/Degradation) of ValLeuPhe | 2 H2O + Valyl-Leucyl-Phenylalanine → leucine + phenylalanine + valine | cytosol | - | - | - Closed in the default model.
MAR11215: Metabolism (Formation/Degradation) of ValLystyr | 2 H2O + Valyl-Lysyl-Tyrosine → lysine + tyrosine + valine | cytosol | - | - | - Closed in the default model.
MAR11216: Metabolism (Formation/Degradation) of ValPheArg | 2 H2O + Valyl-Phenylalanyl-Arginine → arginine + phenylalanine + valine | cytosol | - | - | - Closed in the default model.
MAR11217: Metabolism (Formation/Degradation) of ValProTrp | 2 H2O + Valyl-Prolyl-Tryptophan → proline + tryptophan + valine | cytosol | - | - | - Closed in the default model.
MAR11218: Metabolism (Formation/Degradation) of ValSerArg | 2 H2O + Valyl-Seryl-Arginine → arginine + serine + valine | cytosol | - | - | - Closed in the default model.
MAR11219: Metabolism (Formation/Degradation) of ValTrpPhe | 2 H2O + Valyl-Tryptophanyl-Phenylalanine → phenylalanine + tryptophan + valine | cytosol | - | - | - Closed in the default model.
MAR11220: Metabolism (Formation/Degradation) of ValTrpVal | 2 H2O + Valyl-Tryptophanyl-Valine → tryptophan + 2 valine | cytosol | - | - | - Closed in the default model.
MAR11221: Metabolism (Formation/Degradation) of ValVal | H2O + Valyl-Valine → 2 valine | cytosol | - | - | - Closed in the default model.
MAR11222: Metabolism (Formation/Degradation) of TrpGlyAsp | 2 H2O + Tryptophanyl-Glycyl-Aspartate → aspartate + glycine + tryptophan | cytosol | - | - | - Closed in the default model.